Organism: Homo sapiens
Category: Metabolic

Summary
A triglyceride (TG, triacylglycerol, TAG, or triacylglyceride) is an ester derived from glycerol and three fatty acids. Triglycerides are the main constituents of body fat in humans and other animals, as well as vegetable fat. They are also present in the blood to enable the bidirectional transference of adipose fat and blood glucose from the liver, and are a major component of human skin oils. (Wikipedia) De novo biosynthesis of triglycerides is also known as the phosphatidic acid pathway, and it is mainly associated with the liver and adipose tissue. All membrane-localized enzymes are coloured dark green in the image. First, dihydroxyacetone phosphate (or glycerone phosphate) from glycolysis is used by the cytosolic enzyme glycerol-3-phosphate dehydrogenase [NAD(+)] to synthesize sn-glycerol 3-phosphate. Second, the mitochondrial outer membrane enzyme glycerol-3-phosphate acyltransferase esterifies an acyl-group to the sn-1 position of sn-glycerol 3-phosphate to form 1-acyl-sn-glycerol 3-phosphate (lysophosphatidic acid or LPA). The next three steps are localized to the endoplasmic reticulum membrane. The enzyme 1-acyl-sn-glycerol-3-phosphate acyltransferase converts LPA into phosphatidic acid (1,2-diacyl-sn-glycerol 3-phosphate) by esterifying an acyl-group to the sn-2 position of the glycerol backbone. Next, magnesium-dependent phosphatidate phosphatase catalyzes the conversion of phosphatidic acid into diacylglycerol. Last, the enzyme diacylglycerol O-acyltransferase synthesizes triacylglycerol from diacylglycerol and a fatty acyl-CoA.

Reactions and transport
1. NADH + Dihydroxyacetone phosphate + Hydrogen Ion => NAD + Glycerol 3-phosphate; catalysed by Glycerol-3-phosphate dehydrogenase [NAD(+)], cytoplasmic (GPD1)
2. Isoeicosanoyl-CoA + Glycerol 3-phosphate => Coenzyme A + LPA(i-20:0/0:0); catalysed by Glycerol-3-phosphate acyltransferase 1, mitochondrial (GPAM)
3. LPA(i-20:0/0:0) + Pentadecanoyl-CoA => Coenzyme A + PA(i-20:0/15:0); catalysed by 1-acyl-sn-glycerol-3-phosphate acyltransferase alpha (AGPAT1)
4. Water + PA(i-20:0/15:0) => DG(i-20:0/15:0/0:0) + Phosphate; catalysed by Phosphatidate phosphatase LPIN1 (LPIN1)
5. Anteisoheneicosanoyl-CoA + DG(i-20:0/15:0/0:0) => Coenzyme A + TG(i-20:0/15:0/a-21:0); catalysed by Diacylglycerol O-acyltransferase 1 (DGAT1)

Linked pathways
Glycolysis via Dihydroxyacetone phosphate

Proteins
Glycerol-3-phosphate acyltransferase 1, mitochondrial (GPAM, Q9HCL2); Glycerol-3-phosphate dehydrogenase [NAD(+)], cytoplasmic (GPD1, P21695); 1-acyl-sn-glycerol-3-phosphate acyltransferase alpha (AGPAT1, Q99943); Diacylglycerol O-acyltransferase 1 (DGAT1, O75907); Phosphatidate phosphatase LPIN1 (LPIN1, Q14693)

Metabolites
Anteisoheneicosanoyl-CoA; Coenzyme A; DG(i-20:0/15:0/0:0); Dihydroxyacetone phosphate; Glycerol 3-phosphate; Hydrogen Ion; Isoeicosanoyl-CoA; LPA(i-20:0/0:0); NAD; NADH; PA(i-20:0/15:0); Pentadecanoyl-CoA; Phosphate; TG(i-20:0/15:0/a-21:0); Water

References
PMID 18238778, PMID 21873652, PMID 16214399, PMID 8944226, PMID 24549054, PMID 7772607, PMID 14702039, PMID 17974005

Pathway: De Novo Triacylglycerol Biosynthesis TG(i-20:0/15:0/a-21:0) (SMP0039969, PW040873)